Model Exported from COBRA Toolbox (felipeg210303/GEMcompare): Murein Biosynthesis
Organism: an organism or community that the file does not name
5 reactions.

1. Murein D,D-carboxypeptidase (murein5px4p) (MDDCP1)
   H2O + Two disacharide linked murein units, pentapeptide crosslinked tetrapeptide (A2pm->D-ala) (middle of chain) -> D-Alanine + Two disacharide linked murein units, tetrapeptide corsslinked tetrapeptide (A2pm->D-ala) (middle of chain)  (cytoplasm)

2. Murein D,D-carboxypeptidase (murein5px4px4p) (MDDCP2)
   H2O + Three disacharide linked murein units (pentapeptide crosslinked tetrapeptide (A2pm->D-ala) tetrapeptide corsslinked tetrapeptide... <Preview truncated at 128 characters> -> D-Alanine + Three disacharide linked murein units (tetrapeptide crosslinked tetrapeptide (A2pm->D-ala) & tetrapeptide corsslinked tetrapepti... <Preview truncated at 128 characters>  (cytoplasm)

3. Murein D,D-carboxypeptidase (murein5p5p) (MDDCP3)
   H2O + Two linked disacharide pentapeptide murein units (uncrosslinked, middle of chain) -> D-Alanine + Two linked disacharide pentapeptide and tetrapeptide murein units (uncrosslinked, middle of chain)  (cytoplasm)

4. Murein D,D-carboxypeptidase (murein5p4p) (MDDCP4)
   H2O + Two linked disacharide pentapeptide and tetrapeptide murein units (uncrosslinked, middle of chain) -> D-Alanine + Two linked disacharide tetrapeptide murein units (uncrosslinked, middle of chain)  (cytoplasm)

5. Murein D,D-carboxypeptidase (murein5p3p) (MDDCP5)
   H2O + Two linked disacharide pentapeptide and tripeptide murein units (uncrosslinked, middle of chain) -> D-Alanine + Two linked disacharide tetrapeptide and tripeptide murein units (uncrosslinked, middle of chain)  (cytoplasm)